AGORA2 Proteus mirabilis WGLW4: Transport, periplasmatic (part 2 of 2)
Organism: Proteus mirabilis WGLW4
346 reactions.
Reactions are grouped by the subsystem they have in other AGORA2 strains.

173. Glycylleucine diffusion extracellular to periplasm (GLYLEUtex)
   Glycylleucine [extracellular] ⇌ Glycylleucine [periplasm]

174. Transport of Glycylleucine by the Apical Pept1 Amino Acid Transporters, periplasmatic (GLYLEUPEPT1tcpp)
   Glycylleucine [periplasm] + H+ [periplasm] → Glycylleucine [cytoplasm] + H+ [cytoplasm]

175. Glycyl-L-methionine diffusion extracellular to periplasm (GLYMETtex)
   Glycyl-L-methionine [extracellular] ⇌ Glycyl-L-methionine [periplasm]

176. Glycyl-L-methionine transport via ABC system, periplasmatic (GLYMETabcpp)
   ATP [cytoplasm] + Glycyl-L-methionine [periplasm] + H2O [cytoplasm] → ADP [cytoplasm] + Glycyl-L-methionine [cytoplasm] + H+ [cytoplasm] + phosphate [cytoplasm]

177. Glycylphenylalanine diffusion extracellular to periplasm (GLYPHEtex)
   Glycylphenylalanine [extracellular] ⇌ Glycylphenylalanine [periplasm]

178. Glycyl-L-phenylalanine transport via ABC system, periplasmatic (GLYPHEabcpp)
   ATP [cytoplasm] + Glycylphenylalanine [periplasm] + H2O [cytoplasm] → ADP [cytoplasm] + Glycylphenylalanine [cytoplasm] + H+ [cytoplasm] + phosphate [cytoplasm]

179. Glycylproline diffusion extracellular to periplasm (GLYPROtex)
   Glycylproline [extracellular] ⇌ Glycylproline [periplasm]

180. Glycyl-L-proline transport via ABC system, periplasmatic (GLYPROabcpp)
   ATP [cytoplasm] + Glycylproline [periplasm] + H2O [cytoplasm] → ADP [cytoplasm] + Glycylproline [cytoplasm] + H+ [cytoplasm] + phosphate [cytoplasm]

181. Glycyl-L-tyrosine diffusion extracellular to periplasm (GLYTYRtex)
   Glycyl-L-tyrosine [extracellular] ⇌ Glycyl-L-tyrosine [periplasm]

182. Glycyl-L-tyrosine transport via ABC system, periplasmatic (GLYTYRabcpp)
   ATP [cytoplasm] + Glycyl-L-tyrosine [periplasm] + H2O [cytoplasm] → ADP [cytoplasm] + Glycyl-L-tyrosine [cytoplasm] + H+ [cytoplasm] + phosphate [cytoplasm]

183. Glycine diffusion extracellular to periplasm (GLYtex)
   Glycine [extracellular] ⇌ Glycine [periplasm]

184. Glycine Reversible Transport via Proton Symport, periplasmatic (GLYt2rpp)
   Glycine [periplasm] + H+ [periplasm] ⇌ Glycine [cytoplasm] + H+ [cytoplasm]

185. Guanosine diffusion extracellular to periplasm (GSNtex)
   Guanosine [extracellular] ⇌ Guanosine [periplasm]

186. Guanosine Transport in via Proton Symport Reversible, periplasmatic (GSNt2rpp)
   Guanosine [periplasm] + H+ [periplasm] ⇌ Guanosine [cytoplasm] + H+ [cytoplasm]

187. Water diffusion extracellular to periplasm (H2Otex)
   H2O [extracellular] ⇌ H2O [periplasm]

188. H2O Transport via Diffusion, periplasmatic (H2Otpp)
   H2O [periplasm] ⇌ H2O [cytoplasm]

189. Hexadecanoate (n-C16:0) diffusion extracellular to periplasm (HDCAtex)
   Hexadecanoate (n-C16:0) [extracellular] ⇌ Hexadecanoate (n-C16:0) [periplasm]

190. Hexadecanoate transport via proton symport, periplasmatic (HDCAt2pp)
   H+ [periplasm] + Hexadecanoate (n-C16:0) [periplasm] → H+ [cytoplasm] + Hexadecanoate (n-C16:0) [cytoplasm]

191. Mercury (Hg+2) ABC transporter, periplasmatic (HG2abcpp)
   ATP [cytoplasm] + H2O [cytoplasm] + Hg2+ [cytoplasm] → ADP [cytoplasm] + H+ [cytoplasm] + Hg2+ [periplasm] + phosphate [cytoplasm]

192. Hg2+ diffusion extracellular to periplasm (HG2tex)
   Hg2+ [extracellular] ⇌ Hg2+ [periplasm]

193. Hypoxanthine diffusion extracellular to periplasm (HXANtex)
   Hypoxanthine [extracellular] ⇌ Hypoxanthine [periplasm]

194. Hypoxanthine transport irreversible, periplasmatic (HYXNtipp)
   Hypoxanthine [periplasm] → Hypoxanthine [cytoplasm]

195. proton diffusion extracellular to periplasm (Htex)
   H+ [extracellular] ⇌ H+ [periplasm]

196. L-isoleucine diffusion extracellular to periplasm (ILE_Ltex)
   L-isoleucine [extracellular] ⇌ L-isoleucine [periplasm]

197. L-isoleucine reversible transport via proton symport, periplasmatic (ILEt2rpp)
   H+ [periplasm] + L-isoleucine [periplasm] ⇌ H+ [cytoplasm] + L-isoleucine [cytoplasm]

198. Transport of L-Isoleucine  via Sodium Symport, periplasmatic (ILEt4pp)
   L-isoleucine [periplasm] + Sodium [periplasm] → L-isoleucine [cytoplasm] + Sodium [cytoplasm]

199. Inosine diffusion extracellular to periplasm (INStex)
   Inosine [extracellular] ⇌ Inosine [periplasm]

200. Inosine Transport in via Proton Symport, Reversible, periplasmatic (INSt2pp)
   H+ [periplasm] + Inosine [periplasm] ⇌ H+ [cytoplasm] + Inosine [cytoplasm]

201. D-lactate diffusion extracellular to periplasm (LAC_Dtex)
   D-lactate [extracellular] ⇌ D-lactate [periplasm]

202. D-Lactate Transport via Proton Symport, periplasmatic (D_LACt2pp)
   H+ [periplasm] + D-lactate [periplasm] ⇌ H+ [cytoplasm] + D-lactate [cytoplasm]

203. L-lactate diffusion extracellular to periplasm (LAC_Ltex)
   L-lactate [extracellular] ⇌ L-lactate [periplasm]

204. L-Lactate Reversible Transport via Proton Symport, periplasmatic (L_LACt2rpp)
   H+ [periplasm] + L-lactate [periplasm] ⇌ H+ [cytoplasm] + L-lactate [cytoplasm]

205. L-leucine diffusion extracellular to periplasm (LEU_Ltex)
   L-leucine [extracellular] ⇌ L-leucine [periplasm]

206. L-leucine reversible transport via proton symport, periplasmatic (LEUt2rpp)
   H+ [periplasm] + L-leucine [periplasm] ⇌ H+ [cytoplasm] + L-leucine [cytoplasm]

207. Transport of L-Leucine via Sodium Symport, periplasmatic (LEUt4pp)
   L-leucine [periplasm] + Sodium [periplasm] → L-leucine [cytoplasm] + Sodium [cytoplasm]

208. L-lysine diffusion extracellular to periplasm (LYS_Ltex)
   L-lysine [extracellular] ⇌ L-lysine [periplasm]

209. L-lysine transport out via proton antiport (cytoplasm to extracellular), periplasmatic (LYSt3pp)
   H+ [periplasm] + L-lysine [cytoplasm] → H+ [cytoplasm] + L-lysine [periplasm]

210. Glycodeoxycholic Acid diffusion extracellular to periplasm (M01989tex)
   Glycodeoxycholic Acid [extracellular] ⇌ Glycodeoxycholic Acid [periplasm]

211. Maltose diffusion extracellular to periplasm (MALTtex)
   Maltose [extracellular] ⇌ Maltose [periplasm]

212. maltose transport via PEP:Pyr PTS, periplasmatic (MALTptspp)
   Maltose [periplasm] + Phosphoenolpyruvate [cytoplasm] → Maltose 6-phosphate [cytoplasm] + Pyruvate [cytoplasm]

213. (S)-malate(2-) diffusion extracellular to periplasm (MAL_Ltex)
   L-malate [extracellular] ⇌ L-malate [periplasm]

214. na1[c]/malate symporter, periplasmatic (MALNAtpp)
   L-malate [periplasm] + Sodium [periplasm] ⇌ L-malate [cytoplasm] + Sodium [cytoplasm]

215. L-malate reversible transport via proton symport, periplasmatic (MALt2rpp)
   H+ [periplasm] + L-malate [periplasm] ⇌ H+ [cytoplasm] + L-malate [cytoplasm]

216. D-Mannose diffusion extracellular to periplasm (MANtex)
   D-Mannose [extracellular] ⇌ D-Mannose [periplasm]

217. D-mannose transport via PEP:Pyr PTS, periplasmatic (MANptspp)
   D-Mannose [periplasm] + Phosphoenolpyruvate [cytoplasm] → D-Mannose 6-phosphate [cytoplasm] + Pyruvate [cytoplasm]

218. methanol diffusion extracellular to periplasm (MEOHtex)
   methanol [extracellular] ⇌ methanol [periplasm]

219. Methanol Diffusion, periplasmatic (MEOHt2pp)
   methanol [periplasm] ⇌ methanol [cytoplasm]

220. L-methionyl-L-alanine diffusion extracellular to periplasm (METALAtex)
   L-methionyl-L-alanine [extracellular] ⇌ L-methionyl-L-alanine [periplasm]

221. L-methionyl-L-alanine transport via ABC system, periplasmatic (METALAabcpp)
   ATP [cytoplasm] + H2O [cytoplasm] + L-methionyl-L-alanine [periplasm] → ADP [cytoplasm] + H+ [cytoplasm] + L-methionyl-L-alanine [cytoplasm] + phosphate [cytoplasm]

222. L-methionine-R-sulfoxide diffusion extracellular to periplasm (METSOX_R_Ltex)
   L-methionine-R-sulfoxide [extracellular] ⇌ L-methionine-R-sulfoxide [periplasm]

223. L-methionine R-oxide transport via ABC system, periplasmatic (METSOX2abcpp)
   ATP [cytoplasm] + H2O [cytoplasm] + L-methionine-R-sulfoxide [periplasm] → ADP [cytoplasm] + H+ [cytoplasm] + L-methionine-R-sulfoxide [cytoplasm] + phosphate [cytoplasm]

224. L-Methionine Sulfoxide diffusion extracellular to periplasm (METSOX_S_Ltex)
   L-Methionine Sulfoxide [extracellular] ⇌ L-Methionine Sulfoxide [periplasm]

225. L-methionine S-oxide transport via ABC system, periplasmatic (METSOX1abcpp)
   ATP [cytoplasm] + H2O [cytoplasm] + L-Methionine Sulfoxide [periplasm] → ADP [cytoplasm] + H+ [cytoplasm] + L-Methionine Sulfoxide [cytoplasm] + phosphate [cytoplasm]

226. D-Methionine diffusion extracellular to periplasm (MET_Dtex)
   D-Methionine [extracellular] ⇌ D-Methionine [periplasm]

227. D-methionine transport via ABC system, periplasmatic (METDabcpp)
   ATP [cytoplasm] + H2O [cytoplasm] + D-Methionine [periplasm] → ADP [cytoplasm] + H+ [cytoplasm] + D-Methionine [cytoplasm] + phosphate [cytoplasm]

228. L-methionine diffusion extracellular to periplasm (MET_Ltex)
   L-methionine [extracellular] ⇌ L-methionine [periplasm]

229. L-methionine transport via ABC system, periplasmatic (METabcpp)
   ATP [cytoplasm] + H2O [cytoplasm] + L-methionine [periplasm] → ADP [cytoplasm] + H+ [cytoplasm] + L-methionine [cytoplasm] + phosphate [cytoplasm]

230. magnesium diffusion extracellular to periplasm (MG2tex)
   magnesium [extracellular] ⇌ magnesium [periplasm]

231. magnesium transport via ABC system, periplasmatic (MG2abcpp)
   ATP [cytoplasm] + H2O [cytoplasm] + magnesium [periplasm] → ADP [cytoplasm] + H+ [cytoplasm] + magnesium [cytoplasm] + phosphate [cytoplasm]

232. magnesium transport in/out via permease (no H+), periplasmatic (MGt5pp)
   magnesium [cytoplasm] ⇌ magnesium [periplasm]

233. Menaquinone Secretion/ Uptake (Menaquinone 8), periplasmatic (MK8tpp)
   Menaquinone 8 [cytoplasm] ⇌ Menaquinone 8 [periplasm]

234. Menaquinone 8 diffusion extracellular to periplasm (MQN8tex)
   Menaquinone 8 [extracellular] ⇌ Menaquinone 8 [periplasm]

235. Mn2+ diffusion extracellular to periplasm (MN2tex)
   Mn2+ [extracellular] ⇌ Mn2+ [periplasm]

236. manganese transport via ABC system, periplasmatic (MNabcpp)
   ATP [cytoplasm] + H2O [cytoplasm] + Mn2+ [periplasm] → ADP [cytoplasm] + H+ [cytoplasm] + Mn2+ [cytoplasm] + phosphate [cytoplasm]

237. D-Mannitol diffusion extracellular to periplasm (MNLtex)
   D-Mannitol [extracellular] ⇌ D-Mannitol [periplasm]

238. mannitol transport via PEP:Pyr PTS, periplasmatic (MNLptspp)
   D-Mannitol [periplasm] + Phosphoenolpyruvate [cytoplasm] → D-Mannitol 1-phosphate [cytoplasm] + Pyruvate [cytoplasm]

239. Sodium diffusion extracellular to periplasm (NA1tex)
   Sodium [extracellular] ⇌ Sodium [periplasm]

240. Nicotinate diffusion extracellular to periplasm (NACtex)
   Nicotinate [extracellular] ⇌ Nicotinate [periplasm]

241. Uptake of Nicotinic Acid , periplasmatic (NACUPpp)
   Nicotinate [periplasm] → Nicotinate [cytoplasm]

242. sodium transport out via proton antiport, periplasmatic (NAt3pp)
   H+ [periplasm] + Sodium [cytoplasm] → H+ [cytoplasm] + Sodium [periplasm]

243. Nitrosochloramphenicol diffusion extracellular to periplasm (NCHLPHNCLtex)
   Nitrosochloramphenicol [extracellular] ⇌ Nitrosochloramphenicol [periplasm]

244. Nitrosochloramphenicol transport, reversible, hypothetical reaction, periplasmatic (tNCAPpp)
   Nitrosochloramphenicol [periplasm] ⇌ Nitrosochloramphenicol [cytoplasm]

245. Transport of Ammonium ion, periplasmatic (NH4tbpp)
   Ammonium [periplasm] ⇌ Ammonium [cytoplasm]

246. Ammonium diffusion extracellular to periplasm (NH4tex)
   Ammonium [extracellular] ⇌ Ammonium [periplasm]

247. NMN diffusion extracellular to periplasm (NMNtex)
   NMN [extracellular] ⇌ NMN [periplasm]

248. NMN permease, periplasmatic (NMNPpp)
   NMN [periplasm] → NMN [cytoplasm]

249. Nitrite diffusion extracellular to periplasm (NO2tex)
   Nitrite [extracellular] ⇌ Nitrite [periplasm]

250. Nitrate diffusion extracellular to periplasm (NO3tex)
   Nitrate [extracellular] ⇌ Nitrate [periplasm]

251. nitrate transport in via proton symport, periplasmatic (NO3t2pp)
   H+ [periplasm] + Nitrate [periplasm] → H+ [cytoplasm] + Nitrate [cytoplasm]

252. nitrate transport in via nitrite antiport, periplasmatic (NO3t7pp)
   Nitrite [cytoplasm] + Nitrate [periplasm] → Nitrite [periplasm] + Nitrate [cytoplasm]

253. Nitrazepam, Benzalin, Neozepam diffusion extracellular to periplasm (NZPtex)
   Nitrazepam, Benzalin, Neozepam [extracellular] ⇌ Nitrazepam, Benzalin, Neozepam [periplasm]

254. Nitrazepam transport, reversible, hypothetical reaction, periplasmatic (tNZPpp)
   Nitrazepam, Benzalin, Neozepam [periplasm] ⇌ Nitrazepam, Benzalin, Neozepam [cytoplasm]

255. O2 transport in via diffusion, periplasmatic (O2t5ipp)
   O2 [periplasm] → O2 [cytoplasm]

256. O2 diffusion extracellular to periplasm (O2tex)
   O2 [extracellular] ⇌ O2 [periplasm]

257. octadecanoate (n-C18:0) diffusion extracellular to periplasm (OCDCAtex)
   octadecanoate (n-C18:0) [extracellular] ⇌ octadecanoate (n-C18:0) [periplasm]

258. Octadecanoate transport via proton symport, periplasmatic (OCDCAt2pp)
   H+ [periplasm] + octadecanoate (n-C18:0) [periplasm] → H+ [cytoplasm] + octadecanoate (n-C18:0) [cytoplasm]

259. Oxalate secretion by diffusion, periplasmatic (OXAtepp)
   oxalate(2-) [cytoplasm] → oxalate(2-) [periplasm]

260. oxalate(2-) diffusion extracellular to periplasm (OXAtex)
   oxalate(2-) [extracellular] ⇌ oxalate(2-) [periplasm]

261. Lead diffusion extracellular to periplasm (PBtex)
   Lead [extracellular] ⇌ Lead [periplasm]

262. Lead (Pb+2) ABC transporter, periplasmatic (PBtpp)
   ATP [cytoplasm] + H2O [cytoplasm] + Lead [cytoplasm] → ADP [cytoplasm] + H+ [cytoplasm] + Lead [periplasm] + phosphate [cytoplasm]

263. p-Cresol diffusion extracellular to periplasm (PCRESOLtex)
   p-Cresol [extracellular] ⇌ p-Cresol [periplasm]

264. p-cresol transport via proton symport, periplasmatic (PCRESOLt2rpp)
   H+ [periplasm] + p-Cresol [periplasm] ⇌ H+ [cytoplasm] + p-Cresol [cytoplasm]

265. Protoheme diffusion extracellular to periplasm (PHEMEtex)
   Protoheme [extracellular] ⇌ Protoheme [periplasm]

266. Heme transport via ABC system, periplasmatic (HEMEtipp)
   ATP [cytoplasm] + H2O [cytoplasm] + Protoheme [periplasm] → ADP [cytoplasm] + H+ [cytoplasm] + Protoheme [cytoplasm] + phosphate [cytoplasm]

267. L-phenylalanine diffusion extracellular to periplasm (PHE_Ltex)
   L-phenylalanine [extracellular] ⇌ L-phenylalanine [periplasm]

268. L-phenylalanine reversible transport via proton symport, periplasmatic (PHEt2rpp)
   H+ [periplasm] + L-phenylalanine [periplasm] ⇌ H+ [cytoplasm] + L-phenylalanine [cytoplasm]

269. Pimelate diffusion extracellular to periplasm (PIMEtex)
   Pimelate [extracellular] ⇌ Pimelate [periplasm]

270. pimelate transport via diffusion, reversible, periplasmatic (PIMEtrpp)
   Pimelate [periplasm] ⇌ Pimelate [cytoplasm]

271. phosphate transport via ABC system, periplasmatic (PIabcpp)
   ATP [cytoplasm] + H2O [cytoplasm] + phosphate [periplasm] → ADP [cytoplasm] + H+ [cytoplasm] + 2 phosphate [cytoplasm]

272. PIt6b irreversible, periplasmatic (PIt6bipp)
   H+ [periplasm] + phosphate [periplasm] → H+ [cytoplasm] + phosphate [cytoplasm]

273. PIt7ir, periplasmatic (PIt7irpp)
   3 Sodium [periplasm] + phosphate [periplasm] → 3 Sodium [cytoplasm] + phosphate [cytoplasm]

274. hydrogenphosphate diffusion extracellular to periplasm (PItex)
   phosphate [extracellular] ⇌ phosphate [periplasm]

275. (R)-Pantothenate diffusion extracellular to periplasm (PNTO_Rtex)
   (R)-Pantothenate [extracellular] ⇌ (R)-Pantothenate [periplasm]

276. Pantothenate sodium symporter, periplasmatic (PNTOt4pp)
   Sodium [periplasm] + (R)-Pantothenate [periplasm] → Sodium [cytoplasm] + (R)-Pantothenate [cytoplasm]

277. Diphosphate export via proton symport, periplasmatic (PPIt2epp)
   H+ [cytoplasm] + Diphosphate [cytoplasm] → H+ [periplasm] + Diphosphate [periplasm]

278. Diphosphate diffusion extracellular to periplasm (PPItex)
   Diphosphate [extracellular] ⇌ Diphosphate [periplasm]

279. Phenylpropanoate diffusion extracellular to periplasm (PPPNtex)
   Phenylpropanoate [extracellular] ⇌ Phenylpropanoate [periplasm]

280. 3-phenylpropionate transport via proton symport, reversible, periplasmatic (PPPNt2rpp)
   H+ [periplasm] + Phenylpropanoate [periplasm] ⇌ H+ [cytoplasm] + Phenylpropanoate [cytoplasm]

281. L-proline diffusion extracellular to periplasm (PRO_Ltex)
   L-proline [extracellular] ⇌ L-proline [periplasm]

282. Transport of Proline via Pat4, periplasmatic (PROPAT4tepp)
   L-proline [periplasm] ⇌ L-proline [cytoplasm]

283. L-proline transport via ABC system, periplasmatic (PROabcpp)
   ATP [cytoplasm] + H2O [cytoplasm] + L-proline [periplasm] → ADP [cytoplasm] + H+ [cytoplasm] + phosphate [cytoplasm] + L-proline [cytoplasm]

284. L proline transport in via proton symport, periplasmatic (PROt2pp)
   H+ [periplasm] + L-proline [periplasm] → H+ [cytoplasm] + L-proline [cytoplasm]

285. Na+/Proline-L Symporter, periplasmatic (PROt4pp)
   Sodium [periplasm] + L-proline [periplasm] → Sodium [cytoplasm] + L-proline [cytoplasm]

286. Putrescine diffusion extracellular to periplasm (PTRCtex)
   Putrescine [extracellular] ⇌ Putrescine [periplasm]

287. Putrescine-ABC transport, periplasmatic (PTRCabcpp), EC 3.6.3.31
   ATP [cytoplasm] + H2O [cytoplasm] + Putrescine [periplasm] → ADP [cytoplasm] + H+ [cytoplasm] + phosphate [cytoplasm] + Putrescine [cytoplasm]

288. putrescine transport in via proton symport, periplasmatic (PTRCt2pp)
   H+ [periplasm] + Putrescine [periplasm] → H+ [cytoplasm] + Putrescine [cytoplasm]

289. R406 diffusion extracellular to periplasm (R406tex)
   R406 [extracellular] ⇌ R406 [periplasm]

290. R788 (Fostamatinib) diffusion extracellular to periplasm (R788tex)
   R788 (Fostamatinib) [extracellular] ⇌ R788 (Fostamatinib) [periplasm]

291. D-ribose diffusion extracellular to periplasm (RIB_Dtex)
   D-ribose [extracellular] ⇌ D-ribose [periplasm]

292. D-ribose transport via ABC system, periplasmatic (RIBabcpp), EC 3.6.3.17
   ATP [cytoplasm] + H2O [cytoplasm] + D-ribose [periplasm] → ADP [cytoplasm] + H+ [cytoplasm] + phosphate [cytoplasm] + D-ribose [cytoplasm]

293. D-ribose transport out via ABC system, periplasmatic (RIBABCtepp)
   ATP [cytoplasm] + H2O [cytoplasm] + D-ribose [cytoplasm] → ADP [cytoplasm] + H+ [cytoplasm] + phosphate [cytoplasm] + D-ribose [periplasm]

294. Salicin diffusion extracellular to periplasm (SALCNtex)
   Salicin [extracellular] ⇌ Salicin [periplasm]

295. salicin transport via PEP:Pyr PTS, periplasmatic (SALCptspp)
   Phosphoenolpyruvate [cytoplasm] + Salicin [periplasm] → Pyruvate [cytoplasm] + Salicin 6-phosphate [cytoplasm]

296. D-glucitol diffusion extracellular to periplasm (SBT_Dtex)
   D-glucitol [extracellular] ⇌ D-glucitol [periplasm]

297. D sorbitol transport via PEPPyr PTS, periplasmatic (SBTptspp)
   Phosphoenolpyruvate [cytoplasm] + D-glucitol [periplasm] → Pyruvate [cytoplasm] + D-Sorbitol 6-phosphate [cytoplasm]

298. D-serine diffusion extracellular to periplasm (SER_Dtex)
   D-serine [extracellular] ⇌ D-serine [periplasm]

299. d_Serine transport via proton symport, periplasmatic (DSERt2rpp)
   H+ [periplasm] + D-serine [periplasm] ⇌ H+ [cytoplasm] + D-serine [cytoplasm]

300. L-serine diffusion extracellular to periplasm (SER_Ltex)
   L-serine [extracellular] ⇌ L-serine [periplasm]

301. Major Facilitator (Mfs) Tcdb:2.A.18.8.1, periplasmatic (r2471pp)
   H+ [periplasm] + L-serine [periplasm] → H+ [cytoplasm] + L-serine [cytoplasm]

302. Major Facilitator (Mfs) Tcdb:2.A.1.44.1, periplasmatic (r2526pp)
   L-serine [periplasm] ⇌ L-serine [cytoplasm]

303. Siroheme diffusion extracellular to periplasm (SHEMEtex)
   Siroheme [extracellular] ⇌ Siroheme [periplasm]

304. Siroheme transport via ABC system, periplasmatic (SHEMEabcpp)
   ATP [cytoplasm] + H2O [cytoplasm] + Siroheme [periplasm] → ADP [cytoplasm] + H+ [cytoplasm] + phosphate [cytoplasm] + Siroheme [cytoplasm]

305. sulfate diffusion extracellular to periplasm (SO4tex)
   sulfate [extracellular] ⇌ sulfate [periplasm]

306. sulfate transport via ABC system, periplasmatic (SULabcpp), EC 3.6.3.25
   ATP [cytoplasm] + H2O [cytoplasm] + sulfate [periplasm] → ADP [cytoplasm] + H+ [cytoplasm] + phosphate [cytoplasm] + sulfate [cytoplasm]

307. Spermidine diffusion extracellular to periplasm (SPMDtex)
   Spermidine [extracellular] ⇌ Spermidine [periplasm]

308. spermidine transport via ABC system, periplasmatic (SPMDabcpp), EC 3.6.3.31
   ATP [cytoplasm] + H2O [cytoplasm] + Spermidine [periplasm] → ADP [cytoplasm] + H+ [cytoplasm] + phosphate [cytoplasm] + Spermidine [cytoplasm]

309. Succinate diffusion extracellular to periplasm (SUCCtex)
   Succinate [extracellular] ⇌ Succinate [periplasm]

310. Succintate transport via proton symport (3 H), periplasmatic (SUCCt2_3pp)
   3 H+ [periplasm] + Succinate [periplasm] → 3 H+ [cytoplasm] + Succinate [cytoplasm]

311. succinate transport via proton symport, periplasmatic (SUCCt2rpp)
   H+ [periplasm] + Succinate [periplasm] ⇌ H+ [cytoplasm] + Succinate [cytoplasm]

312. Sucrose diffusion extracellular to periplasm (SUCRtex)
   Sucrose [extracellular] ⇌ Sucrose [periplasm]

313. sucrose transport via PEP:Pyr PTS, periplasmatic (SUCptspp)
   Phosphoenolpyruvate [cytoplasm] + Sucrose [periplasm] → Pyruvate [cytoplasm] + Sucrose 6-phosphate [cytoplasm]

314. Taurine diffusion extracellular to periplasm (TAURtex)
   Taurine [extracellular] ⇌ Taurine [periplasm]

315. Taurocholate diffusion extracellular to periplasm (TCHOLAtex)
   taurocholate [extracellular] ⇌ taurocholate [periplasm]

316. taurochenodeoxycholate diffusion extracellular to periplasm (TDCHOLAtex)
   taurochenodeoxycholate [extracellular] ⇌ taurochenodeoxycholate [periplasm]

317. Taurodeoxycholic acid diffusion extracellular to periplasm (TDECHOLAtex)
   Taurodeoxycholic acid [extracellular] ⇌ Taurodeoxycholic acid [periplasm]

318. Thiamin diffusion extracellular to periplasm (THMtex)
   Thiamin [extracellular] ⇌ Thiamin [periplasm]

319. thiamine transport via ABC system, periplasmatic (THMabcpp)
   ATP [cytoplasm] + H2O [cytoplasm] + Thiamin [periplasm] → ADP [cytoplasm] + H+ [cytoplasm] + phosphate [cytoplasm] + Thiamin [cytoplasm]

320. Thymidine diffusion extracellular to periplasm (THYMDtex)
   Thymidine [extracellular] ⇌ Thymidine [periplasm]

321. Thymidine Transport in via Proton Symport Reversible, periplasmatic (THMDt2rpp)
   H+ [periplasm] + Thymidine [periplasm] ⇌ H+ [cytoplasm] + Thymidine [cytoplasm]

322. trimethylamine diffusion extracellular to periplasm (TMAtex)
   trimethylamine [extracellular] ⇌ trimethylamine [periplasm]

323. Trimethylamine transport via proton symport, reversible, periplasmatic (TMAt2rpp)
   H+ [periplasm] + trimethylamine [periplasm] ⇌ H+ [cytoplasm] + trimethylamine [cytoplasm]

324. Trehalose diffusion extracellular to periplasm (TREtex)
   Trehalose [extracellular] ⇌ Trehalose [periplasm]

325. trehalose transport via PEP:Pyr PTS, periplasmatic (TREptspp), EC 2.7.1.69
   Phosphoenolpyruvate [cytoplasm] + Trehalose [periplasm] → Pyruvate [cytoplasm] + alpha,alpha-Trehalose 6-phosphate [cytoplasm]

326. L-tryptophan diffusion extracellular to periplasm (TRP_Ltex)
   L-tryptophan [extracellular] ⇌ L-tryptophan [periplasm]

327. L-tryptophan reversible transport via proton symport, periplasmatic (TRPt2rpp)
   H+ [periplasm] + L-tryptophan [periplasm] ⇌ H+ [cytoplasm] + L-tryptophan [cytoplasm]

328. thiosulfate(2-) diffusion extracellular to periplasm (TSULtex)
   thiosulfate(2-) [extracellular] ⇌ thiosulfate(2-) [periplasm]

329. thiosulfate transport via ABC system, periplasmatic (TSULabcpp), EC 3.6.3.25
   ATP [cytoplasm] + H2O [cytoplasm] + thiosulfate(2-) [periplasm] → ADP [cytoplasm] + H+ [cytoplasm] + phosphate [cytoplasm] + thiosulfate(2-) [cytoplasm]

330. tetradecanoate (n-C14:0) diffusion extracellular to periplasm (TTDCAtex)
   tetradecanoate (n-C14:0) [extracellular] ⇌ tetradecanoate (n-C14:0) [periplasm]

331. Tetradecanoate transport via proton symport, periplasmatic (TTDCAt2pp)
   H+ [periplasm] + tetradecanoate (n-C14:0) [periplasm] → H+ [cytoplasm] + tetradecanoate (n-C14:0) [cytoplasm]

332. L-tyrosine diffusion extracellular to periplasm (TYR_Ltex)
   L-tyrosine [extracellular] ⇌ L-tyrosine [periplasm]

333. L-tyrosine reversible transport via proton symport, periplasmatic (TYRt2rpp)
   H+ [periplasm] + L-tyrosine [periplasm] ⇌ H+ [cytoplasm] + L-tyrosine [cytoplasm]

334. uracil diffusion extracellular to periplasm (URAtex)
   uracil [extracellular] ⇌ uracil [periplasm]

335. uracil transport in via proton symport, periplasmatic (URAt2pp)
   H+ [periplasm] + uracil [periplasm] → H+ [cytoplasm] + uracil [cytoplasm]

336. Uridine diffusion extracellular to periplasm (URItex)
   Uridine [extracellular] ⇌ Uridine [periplasm]

337. Uridine Transport in via Proton Symport Reversible, periplasmatic (URIt2rpp)
   H+ [periplasm] + Uridine [periplasm] ⇌ H+ [cytoplasm] + Uridine [cytoplasm]

338. L-valine diffusion extracellular to periplasm (VAL_Ltex)
   L-valine [extracellular] ⇌ L-valine [periplasm]

339. L-valine reversible transport via proton symport, periplasmatic (VALt2rpp)
   H+ [periplasm] + L-valine [periplasm] ⇌ H+ [cytoplasm] + L-valine [cytoplasm]

340. L-Valine Transport in via Sodium Symport, periplasmatic (VALt4pp)
   Sodium [periplasm] + L-valine [periplasm] → Sodium [cytoplasm] + L-valine [cytoplasm]

341. Xanthine diffusion extracellular to periplasm (XANtex)
   Xanthine [extracellular] ⇌ Xanthine [periplasm]

342. xanthine transport in via proton symport, periplasmatic (XANt2pp)
   H+ [periplasm] + Xanthine [periplasm] → H+ [cytoplasm] + Xanthine [cytoplasm]

343. xanthosine diffusion extracellular to periplasm (XTSNtex)
   xanthosine [extracellular] ⇌ xanthosine [periplasm]

344. Xanthosine transport via proton symport (periplasm), periplasmatic (XTSNt2rpp)
   H+ [periplasm] + xanthosine [periplasm] ⇌ H+ [cytoplasm] + xanthosine [cytoplasm]

345. aldehydo-D-xylose diffusion extracellular to periplasm (XYL_Dtex)
   aldehydo-D-xylose [extracellular] ⇌ aldehydo-D-xylose [periplasm]

346. D-xylose transport via ABC system, periplasmatic (XYLabcpp)
   ATP [cytoplasm] + H2O [cytoplasm] + aldehydo-D-xylose [periplasm] → ADP [cytoplasm] + H+ [cytoplasm] + phosphate [cytoplasm] + aldehydo-D-xylose [cytoplasm]